UTI89 (PaulineGHG/aucomana): 3,6-anhydro-alpha-L-galactopyranose degradation
Organism: an organism or community that the file does not name
3 reactions and 6 genes.

1. 2-Dehydro-3-deoxy-D-gluconate:NAD+ 5-oxidoreductase
   2-dehydro-3-deoxy-D-gluconate + NAD+ <-> 3-deoxy-D-glycero-2,5-hexodiulosonate + NADH + H+  (cytosol)
   Genes: UTI89_C3245

2. hypothetical sugar kinase YdjH
   2-dehydro-3-deoxy-D-gluconate + ATP -> H+ + 2-dehydro-3-deoxy-D-gluconate 6-phosphate + ADP  (cytosol)
   Genes: (UTI89_C1968) or (UTI89_C4058)

3. 2-keto-3-deoxygluconate 6-phosphate aldolase
   2-dehydro-3-deoxy-D-gluconate 6-phosphate -> pyruvate + D-glyceraldehyde 3-phosphate  (cytosol)
   Genes: (UTI89_C2053) or (UTI89_C4415 and UTI89_C4244)

Genes: UTI89_C3245, UTI89_C1968, UTI89_C4058, UTI89_C2053, UTI89_C4415, UTI89_C4244